One subsystem of Skeletal Muscle ['T3(81400)'] (ACabbia/tissueModels-distance), a genome-scale metabolic model of an organism or community that the file does not name: 48 reactions and 18 genes.
The model file names no subsystems; reactions are grouped by the subsystem or pathway that their identifiers have in BiGG, VMH, KEGG or MetaCyc, so a group may be only a fragment of its pathway.

reaction | equation | compartment | EC | gene rule | PMID
GDPmannose:chitobiosyldiphosphodolichol beta-D-mannosyltransferase (uterus) | N,N'-diacetylchitobiosyldiphosphodolichol + GDP-alpha-D-mannose(2-) → GDP(3-) + H+ + beta-D-mannosyldiacetylchitobiosyldiphosphodolichol | cytoplasm | - | - | -
Glycolipid 1,3-alpha-D-mannosyltransferase (uterus) | GDP-alpha-D-mannose(2-) + beta-D-mannosyldiacetylchitobiosyldiphosphodolichol → GDP(3-) + H+ + alpha-D-mannosyl-beta-D-mannosyldiacetylchitobiosyldiphosphodolichol | cytoplasm | - | - | -
Glycolipid 1,6-alpha-D-mannosyltransferase (uterus) | GDP-alpha-D-mannose(2-) + alpha-D-mannosyl-beta-D-mannosyldiacetylchitobiosyldiphosphodolichol → GDP(3-) + H+ + (alpha-D-mannosyl)2-beta-D-mannosyldiacetylchitobiosyldiphosphodolichol | cytoplasm | - | - | -
Glycolipid 1,2-alpha-D-mannosyltransferase (uterus) | GDP-alpha-D-mannose(2-) + (alpha-D-mannosyl)2-beta-D-mannosyldiacetylchitobiosyldiphosphodolichol → GDP(3-) + H+ + (alpha-D-mannosyl)(3)-beta-D-mannosyldiacetylchitobiosyldiphosphodolichol | cytoplasm | - | - | -
Glycolipid 1,2-alpha-D-mannosyltransferase (uterus) | GDP-alpha-D-mannose(2-) + (alpha-D-mannosyl)(3)-beta-D-mannosyldiacetylchitobiosyldiphosphodolichol → GDP(3-) + H+ + (alpha-D-mannosyl)(4)-beta-D-mannosyldiacetylchitobiosyldiphosphodolichol | cytoplasm | - | - | -
m4mpdol flippase | (alpha-D-mannosyl)(4)-beta-D-mannosyldiacetylchitobiosyldiphosphodolichol [cytoplasm] → (alpha-D-mannosyl)(4)-beta-D-mannosyldiacetylchitobiosyldiphosphodolichol [endoplasmic reticulum] | several | - | - | -
dolichyl-phosphate-mannose-glycolipid alpha-mannosyltransferase (uterus) | dolichyl D-mannosyl phosphate + (alpha-D-mannosyl)(4)-beta-D-mannosyldiacetylchitobiosyldiphosphodolichol → dolichyl phosphate(2-) + 2 H+ + (alpha-D-mannosyl)(5)-beta-D-mannosyldiacetylchitobiosyldiphosphodolichol | endoplasmic reticulum | - | - | -
dolichol phosphate flippase (uterus) | dolichyl phosphate(2-) [endoplasmic reticulum] → dolichyl phosphate(2-) [cytoplasm] | several | - | - | -
Dolichyl-phosphate D-mannosyltransferase (uterus) | dolichyl phosphate(2-) + GDP-alpha-D-mannose(2-) + H+ → dolichyl D-mannosyl phosphate + GDP(3-) | cytoplasm | - | - | -
dolichol-phosphate mannose flippase (liver) | dolichyl D-mannosyl phosphate [cytoplasm] → dolichyl D-mannosyl phosphate [endoplasmic reticulum] | several | - | - | -
dolichyl-phosphate-mannose-glycolipid alpha-mannosyltransferase (uterus) | dolichyl D-mannosyl phosphate + (alpha-D-mannosyl)(5)-beta-D-mannosyldiacetylchitobiosyldiphosphodolichol → dolichyl phosphate(2-) + 2 H+ + (alpha-D-mannosyl)(6)-beta-D-mannosyldiacetylchitobiosyldiphosphodolichol | endoplasmic reticulum | - | - | -
dolichyl-phosphate-mannose-glycolipid alpha-mannosyltransferase (uterus) | dolichyl D-mannosyl phosphate + (alpha-D-mannosyl)(6)-beta-D-mannosyldiacetylchitobiosyldiphosphodolichol → dolichyl phosphate(2-) + 2 H+ + (alpha-D-mannosyl)(7)-beta-D-mannosyldiacetylchitobiosyldiphosphodolichol | endoplasmic reticulum | - | - | -
dolichyl-phosphate-mannose-glycolipid alpha-mannosyltransferase (uterus) | dolichyl D-mannosyl phosphate + (alpha-D-mannosyl)(7)-beta-D-mannosyldiacetylchitobiosyldiphosphodolichol → dolichyl phosphate(2-) + 2 H+ + (alpha-D-mannosyl)(8)-beta-D-mannosyldiacetylchitobiosyldiphosphodolichol | endoplasmic reticulum | - | - | -
dolichyl-phosphate-glucose-glycolipid alpha-glucosyltransferase (uterus) | dolichyl beta-D-glucosyl phosphate + (alpha-D-mannosyl)(8)-beta-D-mannosyldiacetylchitobiosyldiphosphodolichol → dolichyl phosphate(2-) + alpha-D-Glucosyl-(alpha-D-mannosyl)8-beta-D-mannosyl-diacetylchitobiosyldiphosphodolichol + 2 H+ | endoplasmic reticulum | - | - | -
dolichyl-phosphate-glucose-glycolipid alpha-glucosyltransferase (uterus) | dolichyl beta-D-glucosyl phosphate + alpha-D-Glucosyl-(alpha-D-mannosyl)8-beta-D-mannosyl-diacetylchitobiosyldiphosphodolichol → dolichyl phosphate(2-) + (alpha-D-Glucosyl)2-(alpha-D-mannosyl)8-beta-D-mannosyl-diacetylchitobiosyldiphosphodolichol + 2 H+ | endoplasmic reticulum | - | - | -
dolichyl-phosphate-glucose-glycolipid alpha-glucosyltransferase (uterus) | dolichyl beta-D-glucosyl phosphate + (alpha-D-Glucosyl)2-(alpha-D-mannosyl)8-beta-D-mannosyl-diacetylchitobiosyldiphosphodolichol → dolichyl phosphate(2-) + (alpha-D-Glucosyl)3-(alpha-D-mannosyl)8-beta-D-mannosyl-diacetylchitobiosyldiphosphodolichol + 2 H+ | endoplasmic reticulum | - | - | -
Dolichyl-diphosphooligosaccharide:protein-L-asparagine oligopolysaccharidotransferase (uterus) | protein-linked asparagine residue (N-glycosylation site) + (alpha-D-Glucosyl)3-(alpha-D-mannosyl)8-beta-D-mannosyl-diacetylchitobiosyldiphosphodolichol → dolichyl diphosphate + (alpha-D-Glucosyl)3-(alpha-D-mannosyl)8-beta-D-mannosyl-diacetylchitobiosyl-L-asparagine (protein) | endoplasmic reticulum | - | - | -
Dolichyl-diphosphate phosphohydrolase, human (uterus) | dolichyl diphosphate + H2O → dolichyl phosphate(2-) + 4 H+ + phosphate | endoplasmic reticulum | - | - | -
mannosyl-oligosaccharide glucosidase, endoplasmic reticulum | (alpha-D-Glucosyl)3-(alpha-D-mannosyl)8-beta-D-mannosyl-diacetylchitobiosyl-L-asparagine (protein) + H2O → (alpha-D-Glucosyl)2-(alpha-D-mannosyl)8-beta-D-mannosyl-diacetylchitobiosyl-L-asparagine (protein) + D-glucopyranose | endoplasmic reticulum | - | HGNC:24862 | -
mannosyl-oligosaccharide glucosidase, endoplasmic reticulum | (alpha-D-Glucosyl)2-(alpha-D-mannosyl)8-beta-D-mannosyl-diacetylchitobiosyl-L-asparagine (protein) + H2O → (alpha-D-Glucosyl)-(alpha-D-mannosyl)8-beta-D-mannosyl-diacetylchitobiosyl-L-asparagine (protein) + D-glucopyranose | endoplasmic reticulum | - | HGNC:4138 and HGNC:941 | -
mannosyl-oligosaccharide glucosidase, endoplasmic reticulum | (alpha-D-Glucosyl)-(alpha-D-mannosyl)8-beta-D-mannosyl-diacetylchitobiosyl-L-asparagine (protein) + H2O → D-glucopyranose + (alpha-D-mannosyl)8-beta-D-mannosyl-diacetylchitobiosyl-L-asparagine (protein) | endoplasmic reticulum | - | HGNC:4138 and HGNC:941 | -
mannosyl-oligosaccharide 1,2-alpha-mannosidase, endoplasmic reticulum | H2O + (alpha-D-mannosyl)8-beta-D-mannosyl-diacetylchitobiosyl-L-asparagine (protein) → (alpha-D-mannosyl)7-beta-D-mannosyl-diacetylchitobiosyl-L-asparagine, isoform B (protein) + D-mannose | endoplasmic reticulum | - | HGNC:6823 | -
m7masnB transport from endoplasmic reticulum to Golgi apparatus | (alpha-D-mannosyl)7-beta-D-mannosyl-diacetylchitobiosyl-L-asparagine, isoform B (protein) [endoplasmic reticulum] → (alpha-D-mannosyl)7-beta-D-mannosyl-diacetylchitobiosyl-L-asparagine, isoform B (protein) [Golgi apparatus] | several | - | - | -
mannosyl-oligosaccharide 1,2-alpha-mannosidase, Golgi apparatus | H2O + (alpha-D-mannosyl)7-beta-D-mannosyl-diacetylchitobiosyl-L-asparagine, isoform B (protein) → (alpha-D-mannosyl)6-beta-D-mannosyl-diacetylchitobiosyl-L-asparagine (protein) + D-mannose | Golgi apparatus | - | HGNC:19080 or HGNC:6821 or HGNC:6822 | -
mannosyl-oligosaccharide 1,2-alpha-mannosidase, Golgi apparatus | H2O + (alpha-D-mannosyl)6-beta-D-mannosyl-diacetylchitobiosyl-L-asparagine (protein) → (alpha-D-mannosyl)5-beta-D-mannosyl-diacetylchitobiosyl-L-asparagine (protein) + D-mannose | Golgi apparatus | - | HGNC:19080 or HGNC:6821 or HGNC:6822 | -
mannosyl-oligosaccharide 1,2-alpha-mannosidase, Golgi apparatus | H2O + (alpha-D-mannosyl)5-beta-D-mannosyl-diacetylchitobiosyl-L-asparagine (protein) → (alpha-D-mannosyl)4-beta-D-mannosyl-diacetylchitobiosyl-L-asparagine (protein) + D-mannose | Golgi apparatus | - | HGNC:19080 or HGNC:6821 or HGNC:6822 | -
alpha-1,3-mannosyl-glycoprotein 2-beta-N-acetylglucosaminyltransferase | (alpha-D-mannosyl)4-beta-D-mannosyl-diacetylchitobiosyl-L-asparagine (protein) + UDP-N-acetyl-alpha-D-glucosamine(2-) → H+ + (N-acetyl-D-glucosaminyl-(alpha-D-mannosyl)4-beta-D-mannosyl-diacetylchitobiosyl)-L-asparagine (protein) + UDP(3-) | Golgi apparatus | - | HGNC:7044 | -
mannosyl-oligosaccharide 1,3-1,6-alpha-mannosidase | 2 H2O + (N-acetyl-D-glucosaminyl-(alpha-D-mannosyl)4-beta-D-mannosyl-diacetylchitobiosyl)-L-asparagine (protein) → 2 D-mannose + (N-acetyl-D-glucosaminyl-(alpha-D-mannosyl)2-beta-D-mannosyl-diacetylchitobiosyl)-L-asparagine (protein) | Golgi apparatus | - | HGNC:6824 or HGNC:6825 | -
alpha-1,6-mannosyl-glycoprotein 2-beta-N-acetylglucosaminyltransferase | (N-acetyl-D-glucosaminyl-(alpha-D-mannosyl)2-beta-D-mannosyl-diacetylchitobiosyl)-L-asparagine (protein) + UDP-N-acetyl-alpha-D-glucosamine(2-) → H+ + ((N-acetyl-D-glucosaminyl)2-(alpha-D-mannosyl)2-beta-D-mannosyl-diacetylchitobiosyl)-L-asparagine (protein) + UDP(3-) | Golgi apparatus | - | HGNC:7045 | -
glycoprotein 6-alpha-L-fucosyltransferase | GDP-L-fucose(2-) + H2O + ((N-acetyl-D-glucosaminyl)2-(alpha-D-mannosyl)2-beta-D-mannosyl-diacetylchitobiosyl)-L-asparagine (protein) → N(4)-{N-acetyl-beta-D-glucosaminyl-(1->2)-alpha-D-mannosyl-(1->3)-[N-acetyl-beta-D-glucosaminyl-(1->2)-alpha-D-mannosyl-(1->6)]-beta-D-mannosyl-(1->4)-N-acetyl-beta-D-glucosaminyl-(1->4)-[alpha-L-fucosyl-(1->6)]-N-acetyl-beta-D-glucosaminyl}-L-asparagine + GDP(3-) + H+ | Golgi apparatus | - | HGNC:4019 | -
beta-N-acetylglucosaminylglycopeptide beta-1,4-galactosyltransferase | N(4)-{N-acetyl-beta-D-glucosaminyl-(1->2)-alpha-D-mannosyl-(1->3)-[N-acetyl-beta-D-glucosaminyl-(1->2)-alpha-D-mannosyl-(1->6)]-beta-D-mannosyl-(1->4)-N-acetyl-beta-D-glucosaminyl-(1->4)-[alpha-L-fucosyl-(1->6)]-N-acetyl-beta-D-glucosaminyl}-L-asparagine + 2 UDP-D-galactose(2-) → H2O + 2 H+ + {[galactosyl-(1,4)-N-Acetyl-glucosaminyl-(1,2)-mannosyl-(1,3)-],[N-acetyl-glucosaminyl-(1,2)-mannosyl-(1,6)-]mannosyl-(1,4)-N-acetyl-glucosaminyl-(1,4)-[fucosyl-(1,6)]-N-acetyl-glucosaminyl}asparagine + 2 UDP(3-) | Golgi apparatus | - | HGNC:924 or HGNC:925 or HGNC:926 or HGNC:928 | -
beta-galactoside alpha-2,6-sialyltransferase | 2 CMP-N-acetyl-beta-neuraminate(2-) + {[galactosyl-(1,4)-N-Acetyl-glucosaminyl-(1,2)-mannosyl-(1,3)-],[N-acetyl-glucosaminyl-(1,2)-mannosyl-(1,6)-]mannosyl-(1,4)-N-acetyl-glucosaminyl-(1,4)-[fucosyl-(1,6)]-N-acetyl-glucosaminyl}asparagine → 2 CMP(2-) + 2 H+ + PA6 | Golgi apparatus | - | HGNC:10860 | -
beta-1,4-mannosyl-glycoprotein 4-beta-N-acetylglucosaminyltransferase | ((N-acetyl-D-glucosaminyl)2-(alpha-D-mannosyl)2-beta-D-mannosyl-diacetylchitobiosyl)-L-asparagine (protein) + UDP-N-acetyl-alpha-D-glucosamine(2-) → H+ + N-Acetyl-beta-D-glucosaminyl-1,2-alpha-D-mannosyl-1,3-(N-acetyl-beta-D-glucosaminyl-1,2-alpha-D-mannosyl-1,6)-(N-acetyl-beta-D-glucosaminyl-1,4)-beta-D-mannosyl-1,4-N-acetyl-beta-D-glucosaminyl-R + UDP(3-) | Golgi apparatus | - | HGNC:7046 | -
mannosyl-oligosaccharide 1,2-alpha-mannosidase, Golgi apparatus | H2O + (alpha-D-mannosyl)7-beta-D-mannosyl-diacetylchitobiosyl-L-asparagine, isoform B (protein) → (alpha-D-mannosyl)6-beta-D-mannosyl-diacetylchitobiosyl-L-asparagine (protein) + D-mannose | Golgi apparatus | - | HGNC:19080 or HGNC:6821 or HGNC:6822 | -
mannosyl-oligosaccharide 1,2-alpha-mannosidase, Golgi apparatus | H2O + (alpha-D-mannosyl)6-beta-D-mannosyl-diacetylchitobiosyl-L-asparagine (protein) → (alpha-D-mannosyl)5-beta-D-mannosyl-diacetylchitobiosyl-L-asparagine (protein) + D-mannose | Golgi apparatus | - | HGNC:19080 or HGNC:6821 or HGNC:6822 | -
mannosyl-oligosaccharide 1,2-alpha-mannosidase, Golgi apparatus | H2O + (alpha-D-mannosyl)5-beta-D-mannosyl-diacetylchitobiosyl-L-asparagine (protein) → (alpha-D-mannosyl)4-beta-D-mannosyl-diacetylchitobiosyl-L-asparagine (protein) + D-mannose | Golgi apparatus | - | HGNC:19080 or HGNC:6821 or HGNC:6822 | -
m8masn transport from ER to Golgi apparatus | (alpha-D-mannosyl)8-beta-D-mannosyl-diacetylchitobiosyl-L-asparagine (protein) [endoplasmic reticulum] → (alpha-D-mannosyl)8-beta-D-mannosyl-diacetylchitobiosyl-L-asparagine (protein) [Golgi apparatus] | several | - | - | -
mannosyl-oligosaccharide 1,2-alpha-mannosidase, Golgi apparatus | H2O + (alpha-D-mannosyl)8-beta-D-mannosyl-diacetylchitobiosyl-L-asparagine (protein) → (alpha-D-mannosyl)7-beta-D-mannosyl-diacetylchitobiosyl-L-asparagine, isoform A (protein) + D-mannose | Golgi apparatus | - | HGNC:19080 or HGNC:6821 or HGNC:6822 | -
mannosyl-oligosaccharide 1,2-alpha-mannosidase, Golgi apparatus | H2O + (alpha-D-mannosyl)7-beta-D-mannosyl-diacetylchitobiosyl-L-asparagine, isoform A (protein) → (alpha-D-mannosyl)6-beta-D-mannosyl-diacetylchitobiosyl-L-asparagine (protein) + D-mannose | Golgi apparatus | - | HGNC:19080 | -
mannosyl-oligosaccharide 1,2-alpha-mannosidase, Golgi apparatus | H2O + (alpha-D-mannosyl)6-beta-D-mannosyl-diacetylchitobiosyl-L-asparagine (protein) → (alpha-D-mannosyl)5-beta-D-mannosyl-diacetylchitobiosyl-L-asparagine (protein) + D-mannose | Golgi apparatus | - | HGNC:19080 | -
mannosyl-oligosaccharide 1,2-alpha-mannosidase, Golgi apparatus | H2O + (alpha-D-mannosyl)5-beta-D-mannosyl-diacetylchitobiosyl-L-asparagine (protein) → (alpha-D-mannosyl)4-beta-D-mannosyl-diacetylchitobiosyl-L-asparagine (protein) + D-mannose | Golgi apparatus | - | HGNC:19080 or HGNC:6821 or HGNC:6822 | -
mannosyl-oligosaccharide 1,2-alpha-mannosidase, Golgi apparatus | H2O + (alpha-D-mannosyl)8-beta-D-mannosyl-diacetylchitobiosyl-L-asparagine (protein) → (alpha-D-mannosyl)7-beta-D-mannosyl-diacetylchitobiosyl-L-asparagine, isoform C (protein) + D-mannose | Golgi apparatus | - | HGNC:19080 or HGNC:6821 or HGNC:6822 | -
mannosyl-oligosaccharide 1,2-alpha-mannosidase, Golgi apparatus | H2O + (alpha-D-mannosyl)7-beta-D-mannosyl-diacetylchitobiosyl-L-asparagine, isoform C (protein) → (alpha-D-mannosyl)6-beta-D-mannosyl-diacetylchitobiosyl-L-asparagine (protein) + D-mannose | Golgi apparatus | - | HGNC:19080 or HGNC:6821 or HGNC:6822 | -
mannosyl-oligosaccharide 1,2-alpha-mannosidase, Golgi apparatus | H2O + (alpha-D-mannosyl)6-beta-D-mannosyl-diacetylchitobiosyl-L-asparagine (protein) → (alpha-D-mannosyl)5-beta-D-mannosyl-diacetylchitobiosyl-L-asparagine (protein) + D-mannose | Golgi apparatus | - | HGNC:19080 or HGNC:6821 or HGNC:6822 | -
UDP-GlcNAc:dolichol-phosphate GlcNAc phosphotransferase (uterus) | dolichyl phosphate(2-) + 2 H+ + UDP-N-acetyl-alpha-D-glucosamine(2-) → N-acetyl-D-glucosaminyldiphosphodolichol + UMP(2-) | cytoplasm | - | - | -
UDP-GlcNAc:N-acetyl-D-glucosaminyl diphosphodolichol N-acetyl-D-glucosaminyltransferase (uterus) | N-acetyl-D-glucosaminyldiphosphodolichol + UDP-N-acetyl-alpha-D-glucosamine(2-) → N,N'-diacetylchitobiosyldiphosphodolichol + H+ + UDP(3-) | cytoplasm | - | - | -
UDPglucose:dolichyl-phosphate beta-D-glucosyltransferase (uterus) | dolichyl phosphate(2-) + H+ + UDP-D-glucose(2-) → dolichyl beta-D-glucosyl phosphate + UDP(3-) | cytoplasm | - | - | -
Dolichyl beta-D-glucosyl phosphate flippase (liver) | dolichyl beta-D-glucosyl phosphate [cytoplasm] → dolichyl beta-D-glucosyl phosphate [endoplasmic reticulum] | several | - | - | -

Genes: HGNC:4019, HGNC:924, HGNC:925, HGNC:926, HGNC:928, HGNC:6824, HGNC:6825, HGNC:7044, HGNC:7046, HGNC:7045, HGNC:24862, HGNC:4138, HGNC:941, HGNC:19080, HGNC:6821, HGNC:6822, HGNC:6823, HGNC:10860

Subsystem: N-Glycan biosynthesis